Glyoxylate and dicarboxylate metabolism in Lactobacillus delbrueckii subsp. lactis
Subsystem of Lactobacillus delbrueckii subsp. lactis strain KCCM 34717 (Tjmoutinho/Lactobacillus), a genome-scale metabolic model of Lactobacillus delbrueckii subsp. lactis. It holds 4 reactions and 3 genes.
The model file names no subsystems; reactions are grouped by the subsystem or pathway that their identifiers have in BiGG, VMH, KEGG or MetaCyc, so a group may be only a fragment of its pathway.

- NADP + Glycolate <=> NADPH + Glyoxalate + H+ in the cytosol. Glycolate:NADP+ oxidoreductase (EC 1.1.1.26, 1.1.1.79), encoded by 29397_._15_._peg_._1014 and 29397_._15_._peg_._1014.
- NAD + Glycolate <=> NADH + Glyoxalate + H+ in the cytosol. Glycolate:NAD+ oxidoreductase (EC 1.1.1.26, 1.1.1.29, 1.1.99.14), encoded by (29397_._15_._peg_._1014 and 29397_._15_._peg_._1014) or 29397_._15_._peg_._1014.
- NAD + Glycine + Tetrahydrofolate <=> NADH + CO2 + NH3 + 5-10-Methylenetetrahydrofolate in the cytosol. glycine synthase (EC 1.4.4.2, 1.8.1.4, 2.1.2.10), encoded by 29397_._15_._peg_._368.
- H+ + Hydroxypyruvate <=> CO2 + Glycolaldehyde in the cytosol. hydroxypyruvate carboxy-lyase (glycolaldehyde-forming) (EC 4.1.1.40), encoded by 29397_._15_._peg_._780.